One subsystem of GCA_002222615.2 (dienerlab/2026_strain_course), a genome-scale metabolic model of an organism or community that the file does not name: 21 reactions and 18 genes.

1. ATP:acetate phosphotransferase, EC 2.7.2.1
   ATP + Acetate <=> ADP + Acetylphosphate  (cytosol)
   Genes: CP022412_2_1054 or CP022412_2_2479
   KEGG R00315; MetaNetX MNXR95269

2. acetyl-CoA:phosphate acetyltransferase, EC 2.3.1.8
   Phosphate + Acetyl-CoA <=> CoA + Acetylphosphate  (cytosol)
   Genes: CP022412_2_1053
   KEGG R00230; MetaNetX MNXR103319

3. (S)-malate:NAD+ oxidoreductase, EC 1.1.1.37
   NAD + L-Malate <=> H+ + NADH + Oxaloacetate  (cytosol)
   Genes: CP022412_2_1224
   KEGG R00342; MetaNetX MNXR101439

4. (S)-Lactate:NAD+ oxidoreductase, EC 1.1.1.27
   NAD + L-Lactate <=> Pyruvate + H+ + NADH  (cytosol)
   Genes: CP022412_2_1667
   KEGG R00703; MetaNetX MNXR101040

5. Acetyl-CoA:formate C-acetyltransferase, EC 2.3.1.54
   Pyruvate + CoA => Acetyl-CoA + Formate  (cytosol)
   Genes: CP022412_2_1872
   KEGG R00212; MetaNetX MNXR102514

6. (R)-Methylmalonyl-CoA CoA-carbonylmutase, EC 5.4.99.2
   L-methylmalonyl-CoA <=> Succinyl-CoA  (cytosol)
   Genes: CP022412_2_3601
   KEGG R00833; MetaNetX MNXR101661

7. Propanoyl-CoA: succinate CoA-transferase, EC 2.8.3.27
   Succinate + Propionyl-CoA <=> Succinyl-CoA + Propionate  (cytosol)
   Genes: CP022412_2_711
   MetaNetX MNXR123152

8. ATP:propanoate phosphotransferase, EC 2.7.2.15, 2.7.2.1
   ATP + Propionate <=> ADP + Propionyl phosphate  (cytosol)
   Genes: CP022412_2_1054 or CP022412_2_2479
   KEGG R01353; MetaNetX MNXR106946

9. (S)-malate hydro-lyase (fumarate-forming), EC 4.2.1.2
   L-Malate <=> H2O + Fumarate  (cytosol)
   Genes: CP022412_2_377 or CP022412_2_77
   KEGG R01082; MetaNetX MNXR99705

10. fumarate reductase, EC 1.3.5.1
   Fumarate + Menaquinol 8 => Succinate + Menaquinone 8  (cytosol)
   Genes: CP022412_2_705

11. fumarate reductase complex (i.e. FRD, involved in anaerobic respiration, repressed in aerobic respiration), EC 1.3.5.1
   Succinate + Ubiquinone-8 => Fumarate + Ubiquinol-8  (cytosol)
   Genes: CP022412_2_705

12. fumarate reductase, EC 1.3.5.1
   Fumarate + 2-Demethylmenaquinol 8 => Succinate + 2-Demethylmenaquinone 8  (cytosol)
   Genes: CP022412_2_705

13. Succinic dehydrogenase, EC 1.3.5.1
   Succinate + Ubiquinone-6 => Fumarate + Ubiquinol-6  (cytosol)
   Genes: CP022412_2_705

14. fumarate reductase, EC 1.3.5.1
   Fumarate + Menaquinol6 => Succinate + Menaquinone6  (cytosol)
   Genes: CP022412_2_705

15. succinate dehydrogenase (menaquinol 7:0 proton), EC 1.3.5.1
   Fumarate [cytosol] + mql7 [extracellular space] <=> Succinate [cytosol] + Menaquinone 7 [extracellular space]
   Genes: CP022412_2_705

16. succinate dehydrogenase (methylmenaquinol 7: 0proton), EC 1.3.5.1
   Fumarate [cytosol] + methymenaquinol 7 [extracellular space] => Succinate [cytosol] + methylmenaquinone 7 [extracellular space]
   Genes: CP022412_2_705

17. Methylmalonyl-CoA epimerase, EC 5.1.99.1
   L-methylmalonyl-CoA <=> D-methylmalonyl-CoA  (cytosol)
   KEGG R02765; MetaNetX MNXR101657

18. 3-Mercaptolactate:NAD+ oxidoreductase, EC 1.1.1.27
   NAD + 3-Mercaptolactate <=> H+ + NADH + Mercaptopyruvate  (cytosol)
   Genes: CP022412_2_1667
   KEGG R03104; MetaNetX MNXR107949

19. 3-(3,5-Diiodo-4-hydroxyphenyl)lactate:NAD+ oxidoreductase, EC 1.1.1.37
   NAD + 3-(3,5-Diiodo-4-hydroxyphenyl)lactate <=> H+ + NADH + 3,5-Diiodo-4-hydroxyphenylpyruvate  (cytosol)
   Genes: CP022412_2_1224
   KEGG R03431; MetaNetX MNXR108165

20. propanoyl-CoA:formate C-propanoyltransferase, EC 2.3.1.-, 2.3.1.54
   CoA + 2-Oxobutyrate => Formate + Propionyl-CoA  (cytosol)
   Genes: CP022412_2_1872
   KEGG R06987; MetaNetX MNXR102135

21. methylmalonyl-CoA carboxy-lyase, EC 4.1.1.9
   H+ + L-methylmalonyl-CoA => CO2 + Propionyl-CoA  (cytosol)
   Genes: ((CP022412_2_3059 or CP022412_2_3277 or CP022412_2_3464) and (CP022412_2_3280 or CP022412_2_3288)) or CP022412_2_421 or CP022412_2_848

Genes: CP022412_2_1872, CP022412_2_1053, CP022412_2_1054, CP022412_2_2479, CP022412_2_1224, CP022412_2_1667, CP022412_2_3601, CP022412_2_377, CP022412_2_77, CP022412_2_705, CP022412_2_711, CP022412_2_3059, CP022412_2_3277, CP022412_2_3464, CP022412_2_3280, CP022412_2_3288, CP022412_2_421, CP022412_2_848

Subsystem: (S)-lactate fermentation to propanoate, acetate and hydrogen